One subsystem of The Consensus Genome-Scale Metabolic Model of Yeast (hongzhonglu/digital_cell_course), a genome-scale metabolic model of Saccharomyces cerevisiae S288C: 22 reactions and 20 genes.

1. aspartate kinase, EC 2.7.2.4
   ATP + L-aspartate => 4-phospho-L-aspartate + ADP  (cytoplasm)
   Genes: HOM3 [YER052C]
   Evidence: PMID 9315655

2. aspartate-semialdehyde dehydrogenase, EC 1.2.1.11
   4-phospho-L-aspartate + H+ + NADPH => L-aspartate 4-semialdehyde + NADP(+) + phosphate  (cytoplasm)
   Genes: HOM2 [YDR158W]
   Evidence: PMID 2570346

3. homoserine dehydrogenase (NADH), EC 1.1.1.3
   H+ + L-aspartate 4-semialdehyde + NADH => L-homoserine + NAD  (cytoplasm)
   Genes: HOM6 [YJR139C]
   Evidence: PMID 8500624, 11341914

4. homoserine kinase, EC 2.7.1.39
   ATP + L-homoserine => ADP + H+ + O-phospho-L-homoserine  (cytoplasm)
   Genes: THR1 [YHR025W]
   Evidence: PMID 8973190

5. threonine synthase, EC 4.2.3.1
   H2O + O-phospho-L-homoserine => L-threonine + phosphate  (cytoplasm)
   Genes: THR4 [YCR053W]
   Evidence: PMID 8082795

6. L-threonine deaminase, EC 4.3.1.17, 4.3.1.19
   L-threonine => 2-oxobutanoate + ammonium  (cytoplasm)
   Genes: CHA1 [YCL064C]
   Evidence: PMID 1628804

7. glycine C-acetyltransferase
   CoA + L-2-amino-3-oxobutanoate => acetyl-CoA + L-glycine  (cytoplasm)
   Evidence: PMID 3086094

8. glycine hydroxymethyltransferase, EC 2.1.2.1
   L-serine + THF <=> 5,10-methylenetetrahydrofolate + H2O + L-glycine  (cytoplasm)
   Genes: SHM2 [YLR058C]
   Evidence: PMID 8852837
   Note: alternative MetaNetX ID MNXR124474 (PR #220)

9. glycine hydroxymethyltransferase, EC 2.1.2.1
   L-serine + THF <=> 5,10-methylenetetrahydrofolate + H2O + L-glycine  (mitochondrion)
   Genes: SHM1 [YBR263W]
   Evidence: PMID 22672422, 8852837
   Note: alternative MetaNetX ID MNXR124474 (PR #220)

10. glycine cleavage system, EC 1.4.4.2, 1.8.1.4, 2.1.2.10
   L-glycine + NAD + THF => 5,10-methylenetetrahydrofolate + ammonium + CO2 + NADH  (mitochondrion)
   Genes: GCV3 [YAL044C] and GCV1 [YDR019C] and LPD1 [YFL018C] and GCV2 [YMR189W]

11. glycine-cleavage complex (lipoamide), EC 1.2.4.2, 1.4.4.2, 1.8.1.4, 2.1.2.10, 2.3.1.61
   dihydrolipoamide + NAD => H+ + lipoamide + NADH  (mitochondrion)
   Genes: (GCV3 [YAL044C] and GCV1 [YDR019C] and LPD1 [YFL018C] and GCV2 [YMR189W]) or (KGD2 [YDR148C] and LPD1 [YFL018C] and KGD1 [YIL125W])

12. phosphoglycerate dehydrogenase, EC 1.1.1.399, 1.1.1.95
   3-phosphonato-D-glycerate(3-) + NAD => 3-phospho-hydroxypyruvate + H+ + NADH  (cytoplasm)
   Genes: SER3 [YER081W] or SER33 [YIL074C]
   Evidence: PMID 12525494

13. phosphoserine transaminase, EC 2.6.1.52
   3-phospho-hydroxypyruvate + L-glutamate => 2-oxoglutarate + 3-phospho-serine  (cytoplasm)
   Genes: SER1 [YOR184W]
   Evidence: PMID 8017107

14. phosphoglycerate dehydrogenase, EC 1.1.1.95
   NAD + 2-hydroxyglutarate <=> 2-oxoglutarate + H+ + NADH  (cytoplasm)
   Genes: SER33 [YIL074C] or SER3 [YER081W]
   Note: metabolites observed in metabolomics data (PR #156)

15. phosphoserine phosphatase (L-serine), EC 3.1.3.3
   3-phospho-serine + H2O => L-serine + phosphate  (cytoplasm)
   Genes: SER2 [YGR208W]
   Evidence: PMID 1326413

16. cystathionine beta-synthase, EC 4.2.1.22
   L-homocysteine + L-serine => H2O + L-cystathionine  (cytoplasm)
   Genes: CYS4 [YGR155W]
   Evidence: PMID 10766767

17. L-serine deaminase, EC 4.3.1.17, 4.3.1.19
   L-serine => ammonium + pyruvate  (cytoplasm)
   Genes: CHA1 [YCL064C]
   Evidence: PMID 2194168

18. L-2-amino-3-oxobutanoate decarboxylation (spontaneous)
   H+ + L-2-amino-3-oxobutanoate => aminoacetone + CO2  (cytoplasm)

19. Aminoacetone:oxygen oxidoreductase(deaminating)(flavin-containing)
   aminoacetone + H2O + oxygen => ammonium + hydrogen peroxide + methylglyoxal  (cytoplasm)
   Evidence: PMID 3086094

20. acid phosphatase / phosphotransferase, EC 3.1.3.-
   H2O + O-phospho-L-threonine => L-threonine + phosphate  (cytoplasm)
   Note: added after the Biolog update (PR #149); rhea:30579;O-phospho-L-threonine_P Source

21. D-O-Phosphoserine phosphohydrolase, EC 3.1.3.3
   H2O + O-phosphonatooxy-D-serine(2-) <=> phosphate + D-Serine  (cytoplasm)
   Note: added after the Biolog update (PR #149); rhea:24873;O-phosphonatooxy-D-serine(2-)_P Source

22. D-serine ammonia-lyase, EC 4.3.1.18
   D-Serine => ammonium + pyruvate  (cytoplasm)
   Genes: DSD1 [YGL196W]
   Note: added after new annotation (PR #142) | rxnDirection curated (PR #227)

Subsystem: Glycine, serine and threonine metabolism